Aminoacyl-tRNA biosynthesis in Enterococcus sp. 7L76
Subsystem of Path2Models BMID000000142804, a genome-scale metabolic model of Enterococcus sp. 7L76. It holds 20 reactions and 25 genes.
The model assigns no subsystems; reactions are grouped by the KEGG pathway of their KEGG reaction, so a group may be only a fragment of its pathway. Arrows are two-way because the pipeline did not curate directions.

1. 10-Formyltetrahydrofolate:L-methionyl-tRNA N-formyltransferase (MNXR55425_i), EC 2.1.2.9
   (6S)-5,6,7,8-tetrahydrofolate + N-formylmethionyl-tRNA(fMet) <=> 10-formyltetrahydrofolate(2-) + Met-tRNA(Met)  (intracellular)
   Genes: ENT_28670
   KEGG R03940

2. L-Methionine:tRNAMet ligase (AMP-forming) (MNXR48613_i), EC 6.1.1.10
   H(+) + diphosphate(3-) + AMP + Met-tRNA(Met) <=> ATP + L-methionine zwitterion + tRNA(Met)  (intracellular)
   Genes: ENT_21590
   KEGG R03659

3. L-Cysteine:tRNA(Cys) ligase (AMP-forming) (MNXR55176_i), EC 6.1.1.16
   H(+) + ATP + L-cysteine zwitterion + tRNA(Cys) <=> diphosphate(3-) + AMP + L-cysteinyl-tRNA(Cys)  (intracellular)
   Genes: ENT_01040
   KEGG R03650

4. L-Isoleucine:tRNA(Ile) ligase (AMP-forming) (MNXR48610_i), EC 6.1.1.5
   H(+) + diphosphate(3-) + AMP + L-isoleucyl-tRNA(Ile) <=> L-isoleucine zwitterion + ATP + tRNA(Ile)  (intracellular)
   Genes: ENT_20840
   KEGG R03656

5. L-Asparagine:tRNA(Asn) ligase (AMP-forming) (MNXR48605_i), EC 6.1.1.22
   H(+) + diphosphate(3-) + AMP + Asn-tRNA(Asn) <=> L-asparagine zwitterion + ATP + tRNA(Asn)  (intracellular)
   Genes: ENT_15460
   KEGG R03648

6. L-Histidine:tRNA(His) ligase (AMP-forming) (MNXR48609_i), EC 6.1.1.21
   H(+) + diphosphate(3-) + AMP + L-histidyl-tRNA(His) <=> L-histidine zwitterion + ATP + tRNA(His)  (intracellular)
   Genes: ENT_13110
   KEGG R03655

7. L-Phenylalanine:tRNA(Ala) ligase (AMP-forming) (MNXR48614_i), EC 6.1.1.20
   H(+) + diphosphate(3-) + AMP + L-phenylalanyl-tRNA(Phe) <=> ATP + tRNA(Phe) + L-phenylalanine  (intracellular)
   Genes: ENT_05370 or ENT_05380
   KEGG R03660

8. L-Arginine:tRNA(Arg) ligase (AMP-forming) (MNXR48603_i), EC 6.1.1.19
   2 H(+) + diphosphate(3-) + AMP + Arg-tRNA(Arg) <=> ATP + L-argininium(1+) + tRNA(Arg)  (intracellular)
   Genes: ENT_16830
   KEGG R03646

9. glycine:tRNA(Gly) ligase (AMP-forming) (MNXR48608_i), EC 6.1.1.14
   H(+) + diphosphate(3-) + AMP + glycyl-tRNA(Gly) <=> glycine + ATP + tRNA(Gly)  (intracellular)
   Genes: ENT_16180 or ENT_16190
   KEGG R03654

10. L-Aspartate:tRNA(Asp) ligase (AMP-forming) (MNXR55086_i), EC 6.1.1.12, 6.1.1.23
   ATP + L-aspartate(1-) + tRNA(Asp) <=> diphosphate(3-) + AMP + L-aspartyl-tRNA(Asn)  (intracellular)
   Genes: ENT_13100
   KEGG R05577

11. Asp-tRNA(Asn):L-glutamine amido-ligase (ADP-forming) (MNXR36000_i), EC 6.3.5.6
   H2O + ATP + L-glutamine zwitterion + L-aspartyl-tRNA(Asn) <=> 2 H(+) + ADP + L-glutamate + Asn-tRNA(Asn) + phosphate  (intracellular)
   Genes: ENT_23950 or ENT_23960 or ENT_23970
   KEGG R04212

12. Glu-tRNA(Gln):L-glutamine amido-ligase(ADP-forming) (MNXR59559_i), EC 6.3.5.7
   H2O + ATP + L-glutamine zwitterion + L-glutamyl-tRNA(Glu) <=> 2 H(+) + ADP + L-glutamate + Gln-tRNA(Gln) + phosphate  (intracellular)
   Genes: ENT_23950 or ENT_23960 or ENT_23970
   KEGG R03905

13. L-Serine:tRNA(Ser) ligase (AMP-forming) (MNXR48615_i), EC 6.1.1.11
   H(+) + diphosphate(3-) + AMP + L-seryl-tRNA(Ser) <=> ATP + L-serine + tRNA(Ser)  (intracellular)
   Genes: ENT_00130 or ENT_01520
   KEGG R03662

14. L-serine:tRNASec ligase (AMP-forming) (MNXR60695_i), EC 6.1.1.11
   H(+) + ATP + L-serine + tRNA(Sec) <=> diphosphate(3-) + AMP + L-seryl-tRNA(Sec)  (intracellular)
   Genes: ENT_00130 or ENT_01520
   KEGG R08218

15. L-Valine:tRNAVal ligase (AMP-forming) (MNXR50045_i), EC 6.1.1.9
   H(+) + diphosphate(3-) + AMP + L-valyl-tRNA(Val) <=> L-valine zwitterion + ATP + tRNA(Val)  (intracellular)
   Genes: ENT_26980
   KEGG R03665

16. L-Leucine:tRNA(Leu) ligase (AMP-forming) (MNXR48611_i), EC 6.1.1.4
   H(+) + diphosphate(3-) + AMP + Leu-tRNA(Leu) <=> L-leucine zwitterion + ATP + tRNA(Leu)  (intracellular)
   Genes: ENT_22930
   KEGG R03657

17. L-Threonine:tRNA(Thr) ligase (AMP-forming) (MNXR48616_i), EC 6.1.1.3
   H(+) + diphosphate(3-) + AMP + L-threonyl-tRNA(Thr) <=> L-threonine zwitterion + ATP + tRNA(Thr)  (intracellular)
   Genes: ENT_19690
   KEGG R03663

18. L-Tryptophan -tRNA(Trp) ligase (AMP-forming) (MNXR48617_i), EC 6.1.1.2
   H(+) + diphosphate(3-) + AMP + L-tryptophyl-tRNA(Trp) <=> ATP + tRNA(Trp) + L-tryptophan zwitterion  (intracellular)
   Genes: ENT_15140 or ENT_18470
   KEGG R03664

19. L-Tyrosine:tRNA(Tyr) ligase (AMP-forming) (MNXR39679_i), EC 6.1.1.1
   H(+) + diphosphate(3-) + AMP + L-tyrosyl-tRNA(Tyr) <=> ATP + L-tyrosine zwitterion + tRNA(Tyr)  (intracellular)
   Genes: ENT_11450 or ENT_24850
   KEGG R02918

20. L-proline:tRNA(Pro) ligase (AMP-forming) (MNXR39691_i), EC 6.1.1.15
   H(+) + diphosphate(3-) + AMP + L-prolyl-tRNA(Pro) <=> L-proline + ATP + tRNA(Pro)  (intracellular)
   Genes: ENT_15550
   KEGG R03661